One subsystem of Lactobacillus reuteri strain KLR2004 (Tjmoutinho/Lactobacillus), a genome-scale metabolic model of Limosilactobacillus reuteri: 13 reactions and 2 genes.
The model file names no subsystems; reactions are grouped by the subsystem or pathway that their identifiers have in BiGG, VMH, KEGG or MetaCyc, so a group may be only a fragment of its pathway.

1. (S)-3-Hydroxyhexadecanoyl-CoA:NAD+ oxidoreductase, EC 1.1.1.211, 1.1.1.35
   NAD + (S)-3-Hydroxyhexadecanoyl-CoA <-> NADH + H+ + 3-Oxopalmitoyl-CoA  (cytosol)
   Genes: 1598_._304_._peg_._1241 or 1598_._304_._peg_._1241

2. myristoyl-CoA:acetylCoA C-myristoyltransferase, EC 2.3.1.155, 2.3.1.16
   Acetyl-CoA + Myristoyl-CoA <-> CoA + 3-Oxopalmitoyl-CoA  (cytosol)
   Genes: 1598_._304_._peg_._930

3. Hexanoyl-CoA:acetyl-CoA C-acyltransferase, EC 2.3.1.16
   Acetyl-CoA + Hexanoyl-CoA <-> CoA + 3-Oxooctanoyl-CoA  (cytosol)
   Genes: 1598_._304_._peg_._930

4. (S)-Hydroxyoctanoyl-CoA:NAD+ oxidoreductase, EC 1.1.1.211, 1.1.1.35
   NAD + (S)-Hydroxyoctanoyl-CoA <-> NADH + H+ + 3-Oxooctanoyl-CoA  (cytosol)
   Genes: 1598_._304_._peg_._1241 or 1598_._304_._peg_._1241

5. (S)-3-Hydroxytetradecanoyl-CoA:NAD+ oxidoreductase, EC 1.1.1.211, 1.1.1.35
   NAD + (S)-3-Hydroxytetradecanoyl-CoA <-> NADH + H+ + 3-Oxotetradecanoyl-CoA  (cytosol)
   Genes: 1598_._304_._peg_._1241 or 1598_._304_._peg_._1241

6. Lauroyl-CoA:acetyl-CoA C-acyltransferase, EC 2.3.1.16
   Acetyl-CoA + Lauroyl-CoA <-> CoA + 3-Oxotetradecanoyl-CoA  (cytosol)
   Genes: 1598_._304_._peg_._930

7. (S)-Hydroxydecanoyl-CoA:NAD+ oxidoreductase, EC 1.1.1.211, 1.1.1.35
   NAD + (S)-Hydroxydecanoyl-CoA <-> NADH + H+ + 3-Oxodecanoyl-CoA  (cytosol)
   Genes: 1598_._304_._peg_._1241 or 1598_._304_._peg_._1241

8. Octanoyl-CoA:acetyl-CoA C-acyltransferase, EC 2.3.1.16
   Acetyl-CoA + Octanoyl-CoA <-> CoA + 3-Oxodecanoyl-CoA  (cytosol)
   Genes: 1598_._304_._peg_._930

9. Decanoyl-CoA:acetyl-CoA C-acyltransferase, EC 2.3.1.16
   Acetyl-CoA + Decanoyl-CoA <-> CoA + 3-Oxododecanoyl-CoA  (cytosol)
   Genes: 1598_._304_._peg_._930

10. (S)-3-Hydroxydodecanoyl-CoA:NAD+ oxidoreductase, EC 1.1.1.211, 1.1.1.35
   NAD + (S)-3-Hydroxydodecanoyl-CoA <-> NADH + H+ + 3-Oxododecanoyl-CoA  (cytosol)
   Genes: 1598_._304_._peg_._1241 or 1598_._304_._peg_._1241

11. (3S)-3-Hydroxyacyl-CoA:NAD+ oxidoreductase, EC 1.1.1.-, 1.1.1.211, 1.1.1.35
   NAD + (S)-3-Hydroxyacyl-CoA <-> NADH + H+ + 3-Oxoacyl-CoA  (cytosol)
   Genes: 1598_._304_._peg_._1241

12. (S)-Hydroxyhexanoyl-CoA:NAD+ oxidoreductase, EC 1.1.1.211, 1.1.1.35
   NAD + (S)-Hydroxyhexanoyl-CoA <-> NADH + H+ + 3-Oxohexanoyl-CoA  (cytosol)
   Genes: 1598_._304_._peg_._1241 or 1598_._304_._peg_._1241

13. butanoyl-CoA:acetyl-CoA C-butanoyltransferase, EC 2.3.1.16, 2.3.1.9
   Acetyl-CoA + Butyryl-CoA <-> CoA + 3-Oxohexanoyl-CoA  (cytosol)
   Genes: 1598_._304_._peg_._930 or 1598_._304_._peg_._930

Subsystem: Fatty acid elongation